Path2Models BMID000000141155: Dioxin degradation
Organism: Burkholderia cenocepacia (strain HI2424)
10 reactions and 34 genes.
The model assigns no subsystems; reactions are grouped by the KEGG pathway of their KEGG reaction, so a group may be only a fragment of its pathway. Arrows are two-way because the pipeline did not curate directions.

1. biphenyl,NADH2:oxygen oxidoreductase (2,3-hydroxylating), EC 1.14.12.18
   H(+) + NADH(2-) + biphenyl + dioxygen <=> (1S,2R)-3-phenylcyclohexa-3,5-diene-1,2-diol + NAD(+)  (intracellular)
   Genes: Bcen2424_2680 or Bcen2424_2681 or Bcen2424_3777 or Bcen2424_3778 or Bcen2424_4699 or Bcen2424_4711
   KEGG R05263

2. biphenyl,NADH:oxygen oxidoreductase (2,3-hydroxylating), EC 1.14.12.18
   H(+) + biphenyl + dioxygen + NADPH <=> (1S,2R)-3-phenylcyclohexa-3,5-diene-1,2-diol + NADP(+)  (intracellular)
   Genes: Bcen2424_2680 or Bcen2424_2681 or Bcen2424_3777 or Bcen2424_3778 or Bcen2424_4699 or Bcen2424_4711
   KEGG R05264

3. R05262, EC 1.14.12.18
   H(+) + dioxygen + NADPH + 4-chlorobiphenyl <=> NADP(+) + (1S,2R)-3-(4-chlorophenyl)cyclohexa-3,5-diene-1,2-diol  (intracellular)
   Genes: Bcen2424_2680 or Bcen2424_2681 or Bcen2424_3777 or Bcen2424_3778 or Bcen2424_4699 or Bcen2424_4711
   KEGG R05262

4. biphenyl,NADH:oxygen oxidoreductase (2,3-hydroxylating), EC 1.14.12.18
   H(+) + NADH(2-) + dioxygen + 4-chlorobiphenyl <=> (1S,2R)-3-(4-chlorophenyl)cyclohexa-3,5-diene-1,2-diol + NAD(+)  (intracellular)
   Genes: Bcen2424_2680 or Bcen2424_2681 or Bcen2424_3777 or Bcen2424_3778 or Bcen2424_4699 or Bcen2424_4711
   KEGG R05261

5. salicylate,NADH:oxygen oxidoreductase (1-hydroxylating, decarboxylating), EC 1.14.13.1
   2 H(+) + NADH(2-) + salicylate + dioxygen <=> CO(2) + catechol + H2O + NAD(+)  (intracellular)
   Genes: Bcen2424_4148 or MetaCyc_GHR7_4116_MONOMER or MetaCyc_GHR7_4222_MONOMER
   KEGG R00818

6. 4-Oxalocrotonate carboxy-lyase, EC 4.1.1.77
   H(+) + (3E)-2-oxohex-3-enedioate <=> CO(2) + 2-Hydroxy-2,4-pentadienoate  (intracellular)
   Genes: MetaCyc_GHR7_4310_MONOMER
   KEGG R02602

7. R02601, EC 4.2.1.-, 4.2.1.80
   H2O + 2-Hydroxy-2,4-pentadienoate <=> 4-hydroxy-2-oxopentanoate  (intracellular)
   Genes: MetaCyc_GHR7_6472_MONOMER
   KEGG R02601

8. 4-hydroxy-2-oxopentanoate pyruvate-lyase (acetaldehyde-forming), EC 4.1.3.39
   pyruvate + acetaldehyde <=> 4-hydroxy-2-oxopentanoate  (intracellular)
   Genes: MetaCyc_GHR7_4311_MONOMER
   KEGG R00750

9. acetaldehyde:NAD+ oxidoreductase (CoA-acetylating), EC 1.2.1.10
   H(+) + NADH(2-) + acetyl-CoA(4-) <=> CoA + acetaldehyde + NAD(+)  (intracellular)
   Genes: MetaCyc_GHR7_6121_MONOMER or MetaCyc_GHR7_6174_MONOMER or MetaCyc_GHR7_6756_MONOMER or MetaCyc_GHR7_6799_MONOMER or MetaCyc_GHR7_6805_MONOMER or MetaCyc_GHR7_3534_MONOMER or MetaCyc_GHR7_3856_MONOMER or MetaCyc_GHR7_4211_MONOMER or MetaCyc_GHR7_5345_MONOMER or MetaCyc_GHR7_5375_MONOMER or MetaCyc_GHR7_5401_MONOMER or MetaCyc_GHR7_5715_MONOMER or MetaCyc_GHR7_1804_MONOMER or MetaCyc_GHR7_2652_MONOMER or MetaCyc_GHR7_3143_MONOMER or MetaCyc_GHR7_3214_MONOMER
   KEGG R00228

10. R03966, EC 5.3.2.-, 5.3.2.6
   (3E)-2-oxohex-3-enedioate <=> (3E)-2-oxohex-3-enedioate  (intracellular)
   Genes: Bcen2424_3262 or Bcen2424_4681 or MetaCyc_GHR7_3335_MONOMER or MetaCyc_GHR7_3689_MONOMER or MetaCyc_GHR7_3928_MONOMER or MetaCyc_GHR7_4755_MONOMER
   KEGG R03966